A KEGG organism pathway
Organism: Francisella tularensis subsp. tularensis SCHU S4 (Prokaryotes > Bacteria > other Gammaproteobacteria > Francisella)
Genes are placed on KEGG's reference pathway by orthology. The organism may not use every step.

Reaction sequence 1
(1) Oxaloacetate => Phosphoenolpyruvate. ATP + Oxaloacetate <=> ADP + Phosphoenolpyruvate + CO2 (R00341, EC 4.1.1.49). Catalysed by phosphoenolpyruvate carboxykinase (ATP): pckA (FTT_0449).
(2) Phosphoenolpyruvate <=> 2-Phospho-D-glycerate. 2-Phospho-D-glycerate <=> Phosphoenolpyruvate + H2O (R00658, EC 4.2.1.11). Catalysed by enolase 1/2/3: eno (FTT_0709).
(3) 2-Phospho-D-glycerate <=> 3-Phospho-D-glycerate (R01518, EC 5.4.2.12). Catalysed by 2,3-bisphosphoglycerate-independent phosphoglycerate mutase: gpmI (FTT_1329).
(4) 3-Phospho-D-glycerate <=> 3-Phospho-D-glyceroyl phosphate. ATP + 3-Phospho-D-glycerate <=> ADP + 3-Phospho-D-glyceroyl phosphate (R01512, EC 2.7.2.3). Catalysed by phosphoglycerate kinase: pgk (FTT_1367c).
(5) 3-Phospho-D-glyceroyl phosphate <=> D-Glyceraldehyde 3-phosphate. D-Glyceraldehyde 3-phosphate + Orthophosphate + NAD+ <=> 3-Phospho-D-glyceroyl phosphate + NADH + H+ (R01061, EC 1.2.1.12). Catalysed by glyceraldehyde 3-phosphate dehydrogenase (phosphorylating): gapA (FTT_1368c).
(6) D-Glyceraldehyde 3-phosphate <=> Glycerone phosphate (R01015, EC 5.3.1.1). Catalysed by triosephosphate isomerase (TIM): tpiA (FTT_0080).
(7) Glycerone phosphate + D-Glyceraldehyde 3-phosphate <=> D-Fructose 1,6-bisphosphate. D-Fructose 1,6-bisphosphate <=> Glycerone phosphate + D-Glyceraldehyde 3-phosphate (R01068, EC 4.1.2.13). Catalysed by fructose-bisphosphate aldolase, class II: fbaB (FTT_1365c).
(8) D-Fructose 1,6-bisphosphate => D-Fructose 6-phosphate. D-Fructose 1,6-bisphosphate + H2O <=> D-Fructose 6-phosphate + Orthophosphate (R00762, EC 3.1.3.11). Catalysed by fructose-1,6-bisphosphatase II: glpX (FTT_1631c).

Reaction sequence 2
(1) Pyruvate + Thiamin diphosphate => 2-(alpha-Hydroxyethyl)thiamine diphosphate. Pyruvate + Thiamin diphosphate <=> 2-(alpha-Hydroxyethyl)thiamine diphosphate + CO2 (R00014, EC 1.2.4.1). Catalysed by pyruvate dehydrogenase E1 component: aceE (FTT_1485c).
(2) 2-(alpha-Hydroxyethyl)thiamine diphosphate + Enzyme N6-(lipoyl)lysine <=> [Dihydrolipoyllysine-residue acetyltransferase] S-acetyldihydrolipoyllysine + Thiamin diphosphate (R03270, EC 1.2.4.1). Catalysed by pyruvate dehydrogenase E1 component: aceE.
(3) [Dihydrolipoyllysine-residue acetyltransferase] S-acetyldihydrolipoyllysine <=> Acetyl-CoA + Enzyme N6-(dihydrolipoyl)lysine. Acetyl-CoA + Enzyme N6-(dihydrolipoyl)lysine <=> CoA + [Dihydrolipoyllysine-residue acetyltransferase] S-acetyldihydrolipoyllysine (R02569, EC 2.3.1.12). Catalysed by pyruvate dehydrogenase E2 component (dihydrolipoyllysine-residue acetyltransferase): aceF (FTT_1484c).
  Alternative to steps 1-3: Pyruvate => Acetyl-CoA. Pyruvate + CoA + NAD+ <=> Acetyl-CoA + CO2 + NADH + H+ (R00209, EC 1.2.1.104). Catalysed by pyruvate dehydrogenase E1 component: aceE; dihydrolipoyl dehydrogenase: lpd (FTT_1483c); pyruvate dehydrogenase E2 component (dihydrolipoyllysine-residue acetyltransferase): aceF.
(4) Enzyme N6-(dihydrolipoyl)lysine <=> Enzyme N6-(lipoyl)lysine. Enzyme N6-(dihydrolipoyl)lysine + NAD+ <=> Enzyme N6-(lipoyl)lysine + NADH + H+ (R07618, EC 1.8.1.4). Catalysed by dihydrolipoyl dehydrogenase: lpd.

Reaction sequence 3 (genes listed for only part of it)
(1) alpha-D-Glucose => alpha-D-Glucose 6-phosphate. ATP + alpha-D-Glucose <=> ADP + alpha-D-Glucose 6-phosphate (R01786, EC 2.7.1.2). Catalysed by glucokinase: glk1 (FTT_1295c); glucokinase: FTT_0932.
(2) alpha-D-Glucose 6-phosphate <=> D-Fructose 6-phosphate (R13199, EC 5.3.1.9). Catalysed by glucose-6-phosphate isomerase: pgi (FTT_1315c).
(3) D-Fructose 6-phosphate => D-Fructose 1,6-bisphosphate. Reaction R00756 or R05805. No gene is listed for this step.
(4) D-Fructose 1,6-bisphosphate <=> Glycerone phosphate + D-Glyceraldehyde 3-phosphate. Reaction R01068 (fbaB), as in step 7 of reaction sequence 1.
(5) Glycerone phosphate <=> D-Glyceraldehyde 3-phosphate. Reaction R01015 (tpiA), as in step 6 of reaction sequence 1.
(6) D-Glyceraldehyde 3-phosphate <=> 3-Phospho-D-glyceroyl phosphate. Reaction R01061 (gapA), as in step 5 of reaction sequence 1.
(7) 3-Phospho-D-glyceroyl phosphate <=> 3-Phospho-D-glycerate. Reaction R01512 (pgk), as in step 4 of reaction sequence 1.
(8) 3-Phospho-D-glycerate <=> 2-Phospho-D-glycerate. Reaction R01518 (gpmI), as in step 3 of reaction sequence 1.
(9) 2-Phospho-D-glycerate <=> Phosphoenolpyruvate. Reaction R00658 (eno), as in step 2 of reaction sequence 1.
(10) Phosphoenolpyruvate => Pyruvate. ATP + Pyruvate <=> ADP + Phosphoenolpyruvate (R00200, EC 2.7.1.40). Catalysed by pyruvate kinase: pyk (FTT_1366c).

Further reactions
  beta-D-Glucose => beta-D-Glucose 6-phosphate. ATP + beta-D-Glucose <=> ADP + beta-D-Glucose 6-phosphate (R01600, EC 2.7.1.2). Catalysed by glucokinase: glk1; glucokinase: FTT_0932.
  alpha-D-Glucose 6-phosphate <=> beta-D-Glucose 6-phosphate (R02739, EC 5.3.1.9). Catalysed by glucose-6-phosphate isomerase: pgi.
  alpha-D-Glucose 6-phosphate <=> beta-D-Fructose 6-phosphate (R02740, EC 5.3.1.9). Catalysed by glucose-6-phosphate isomerase: pgi.
  Pyruvate <=> Phosphoenolpyruvate. ATP + Pyruvate + Orthophosphate <=> AMP + Phosphoenolpyruvate + Diphosphate (R00206, EC 2.7.9.1). Catalysed by pyruvate, orthophosphate dikinase: ppdK (FTT_0250).
  D-Glucose 1-phosphate <=> alpha-D-Glucose 6-phosphate (R00959, EC 5.4.2.2). Catalysed by phosphoglucomutase: pgm (FTT_0414).

Compounds on the reference map, across all species
Pyruvate; Acetyl-CoA; D-Glucose; Acetate; Oxaloacetate; Thiamin diphosphate; Phosphoenolpyruvate; Acetaldehyde; D-Fructose 6-phosphate; D-Glucose 1-phosphate; Glycerone phosphate; D-Glyceraldehyde 3-phosphate; (S)-Lactate; 3-Phospho-D-glycerate; beta-D-Glucose; 3-Phospho-D-glyceroyl phosphate; alpha-D-Glucose; D-Fructose 1,6-bisphosphate; Ethanol; 2-Phospho-D-glycerate; alpha-D-Glucose 6-phosphate; 2,3-Bisphospho-D-glycerate; beta-D-Glucose 6-phosphate; Salicin; 2-(alpha-Hydroxyethyl)thiamine diphosphate; Arbutin; Arbutin 6-phosphate; Salicin 6-phosphate; Enzyme N6-(lipoyl)lysine; Enzyme N6-(dihydrolipoyl)lysine; [Dihydrolipoyllysine-residue acetyltransferase] S-acetyldihydrolipoyllysine

The pathway described above: Glycolysis / Gluconeogenesis - Francisella tularensis subsp. tularensis SCHU S4
KEGG pathway ftu00010
Class: Metabolism > Carbohydrate metabolism

Glycolysis is the process of converting glucose into pyruvate and generating small amounts of ATP (energy) and NADH (reducing power). It is a central pathway that produces important precursor metabolites: six-carbon compounds of glucose-6P and fructose-6P and three-carbon compounds of glycerone-P, glyceraldehyde-3P, glycerate-3P, phosphoenolpyruvate, and pyruvate. Acetyl-CoA, another important precursor metabolite, is produced by oxidative decarboxylation of pyruvate. When the enzyme genes of this pathway are examined in completely sequenced genomes, the reaction steps of three-carbon compounds from glycerone-P to pyruvate form a conserved core module, which is found in almost all organisms and which sometimes contains operon structures in bacterial genomes. Gluconeogenesis is a synthesis pathway of glucose from noncarbohydrate precursors. It is essentially a reversal of glycolysis with minor variations of alternative paths.

Modules complete in this genome
  Glycolysis, core module involving three-carbon compounds (M00002)
  Gluconeogenesis, oxaloacetate => fructose-6P (M00003)
  Pyruvate oxidation, pyruvate => acetyl-CoA (M00307)

Related pathways
  Citrate cycle (TCA cycle); Pentose phosphate pathway; Starch and sucrose metabolism; Pyruvate metabolism; Propanoate metabolism
